A KEGG organism pathway
Organism: Nitrosarchaeum sp. AC2 (Prokaryotes > Archaea > Nitrososphaerota > Nitrosarchaeum) (part 2 of 2)
Genes are placed on KEGG's reference pathway by orthology. The organism may not use every step.

[Further reactions]
  Phenylpyruvate <=> L-Phenylalanine. L-Phenylalanine + 2-Oxoglutarate <=> Phenylpyruvate + L-Glutamate (R00694, EC 2.6.1.1, 2.6.1.9). Catalysed by aspartate aminotransferase: DSQ20_03040, DSQ20_05515; histidinol-phosphate aminotransferase: hisC.
  Siroheme <=> 12,18-Didecarboxysiroheme. Siroheme <=> 12,18-Didecarboxysiroheme + 2 CO2 (R12000, EC 4.1.1.111). Catalysed by siroheme decarboxylase: DSQ20_02825.
  O-Acetyl-L-serine + Hydrogen sulfide <=> L-Cysteine. O-Acetyl-L-serine + Hydrogen sulfide <=> L-Cysteine + Acetate (R00897, EC 2.5.1.47). Catalysed by cysteine synthase: DSQ20_08850.
  L-Histidine => Hercynine. L-Histidine + 3 S-Adenosyl-L-methionine + H+ <=> Hercynine + 3 S-Adenosyl-L-homocysteine (R01169, EC 2.1.1.44). Catalysed by L-histidine Nalpha-methyltransferase: egtD (DSQ20_03505).
  trans,trans-Farnesyl diphosphate <=> all-trans-Octaprenyl diphosphate. trans,trans-Farnesyl diphosphate + 5 Isopentenyl diphosphate <=> all-trans-Octaprenyl diphosphate + 5 Diphosphate (R09248, EC 2.5.1.90). Catalysed by octaprenyl-diphosphate synthase: DSQ20_01675.
  Acetate <=> Acetyl-CoA. ATP + Acetate + CoA <=> AMP + Diphosphate + Acetyl-CoA (R00235, EC 6.2.1.1). Catalysed by acetyl-CoA synthetase: acs (DSQ20_03780), DSQ20_04395.
  Malonyl-CoA <=> Dodecanoyl-[acyl-carrier protein]. Malonyl-CoA + Acetyl-CoA <=> Dodecanoyl-[acyl-carrier protein] (R11671). Catalysed by 3-oxoacyl-[acyl-carrier protein] reductase: DSQ20_00985.
  L-Aspartate <=> Oxaloacetate. L-Aspartate + 2-Oxoglutarate <=> Oxaloacetate + L-Glutamate (R00355, EC 2.6.1.1). Catalysed by aspartate aminotransferase: DSQ20_03040, DSQ20_05515.
  Oxaloacetate <=> Phosphoenolpyruvate. ATP + Oxaloacetate <=> ADP + Phosphoenolpyruvate + CO2 (R00341, EC 4.1.1.49). Catalysed by phosphoenolpyruvate carboxykinase (ATP): pckA (DSQ20_02195).
  Glycerone phosphate <=> sn-Glycerol 1-phosphate. sn-Glycerol 1-phosphate + NAD+ <=> Glycerone phosphate + NADH + H+ (R05679, EC 1.1.1.261). Catalysed by glycerol-1-phosphate dehydrogenase [NAD(P)+]: DSQ20_09805.
  sn-Glycerol 1-phosphate <=> 3-(O-Geranylgeranyl)-sn-glycerol 1-phosphate. Geranylgeranyl diphosphate + sn-Glycerol 1-phosphate <=> Diphosphate + 3-(O-Geranylgeranyl)-sn-glycerol 1-phosphate (R04158, EC 2.5.1.41). Catalysed by phosphoglycerol geranylgeranyltransferase: DSQ20_10180.
  2,3-Bis-(O-geranylgeranyl)-sn-glycerol 1-phosphate <=> 2,3-Bis-(O-phytanyl)-sn-glycerol 1-phosphate. 2,3-Bis-(O-phytanyl)-sn-glycerol 1-phosphate + 8 NAD+ <=> 2,3-Bis-(O-geranylgeranyl)-sn-glycerol 1-phosphate + 8 NADH + 8 H+ (R10325, EC 1.3.1.101). Catalysed by digeranylgeranylglycerophospholipid reductase: DSQ20_03360.
  2,3-Bis-(O-geranylgeranyl)-sn-glycerol 1-phosphate <=> 2,3-Bis-(O-phytanyl)-sn-glycerol 1-phosphate. 2,3-Bis-(O-phytanyl)-sn-glycerol 1-phosphate + 8 NADP+ <=> 2,3-Bis-(O-geranylgeranyl)-sn-glycerol 1-phosphate + 8 NADPH + 8 H+ (R10326, EC 1.3.1.101). Catalysed by digeranylgeranylglycerophospholipid reductase: DSQ20_03360.
  2,3-Bis-(O-geranylgeranyl)-sn-glycerol 1-phosphate <=> 2,3-Bis-(O-phytanyl)-sn-glycerol 1-phosphate. 2,3-Bis-(O-phytanyl)-sn-glycerol 1-phosphate + Acceptor <=> 2,3-Bis-(O-geranylgeranyl)-sn-glycerol 1-phosphate + Reduced acceptor (R10331, EC 1.3.7.11). Catalysed by digeranylgeranylglycerophospholipid reductase: DSQ20_03360.
  Glycerone phosphate <=> sn-Glycerol 1-phosphate. sn-Glycerol 1-phosphate + NADP+ <=> Glycerone phosphate + NADPH + H+ (R05680, EC 1.1.1.261). Catalysed by glycerol-1-phosphate dehydrogenase [NAD(P)+]: DSQ20_09805.
  Pyruvate <=> Acetyl-CoA. 2 Reduced ferredoxin + Acetyl-CoA + CO2 + 2 H+ <=> 2 Oxidized ferredoxin + Pyruvate + CoA (R01196, EC 1.2.7.11). Catalysed by 2-oxoglutarate/2-oxoacid ferredoxin oxidoreductase subunit alpha: DSQ20_02315; 2-oxoglutarate/2-oxoacid ferredoxin oxidoreductase subunit beta: DSQ20_02320.
  4-Coumarate <=> 4-Hydroxystyrene. 4-Coumarate <=> 4-Hydroxystyrene + CO2 (R02952, EC 4.1.1.102). Catalysed by flavin prenyltransferase: DSQ20_05295.
  L-Tyrosine <=> 3,4-Dihydroxy-L-phenylalanine. L-Tyrosine + Oxygen <=> 3,4-Dihydroxy-L-phenylalanine + H2O (R00731, EC 1.14.18.1). Catalysed by tyrosinase: DSQ20_07055.
  L-Tyrosine <=> 3-(4-Hydroxyphenyl)pyruvate. L-Tyrosine + 2-Oxoglutarate <=> 3-(4-Hydroxyphenyl)pyruvate + L-Glutamate (R00734, EC 2.6.1.1, 2.6.1.9). Catalysed by aspartate aminotransferase: DSQ20_03040, DSQ20_05515; histidinol-phosphate aminotransferase: hisC.
  Tyramine <=> Dopamine. Tyramine + Oxygen + NADH + H+ <=> Dopamine + NAD+ + H2O (R02383, EC 1.14.18.1). Catalysed by tyrosinase: DSQ20_07055.
  3-[(1-Carboxyvinyl)oxy]benzoate <=> 6-Amino-6-deoxyfutalosine. S-Adenosyl-L-methionine + 3-[(1-Carboxyvinyl)oxy]benzoate + H2O <=> 6-Amino-6-deoxyfutalosine + L-Methionine + HCO3- (R10667, EC 2.5.1.120). Catalysed by aminodeoxyfutalosine synthase: DSQ20_05550.
  Dehypoxanthine futalosine <=> Cyclic dehypoxanthine futalosine. Dehypoxanthine futalosine + S-Adenosyl-L-methionine <=> Cyclic dehypoxanthine futalosine + 5'-Deoxyadenosine + L-Methionine (R08588, EC 1.21.98.1). Catalysed by cyclic dehypoxanthinyl futalosine synthase: DSQ20_03080.
  L-Valine <=> 3-Methyl-2-oxobutanoic acid. L-Valine + Pyruvate <=> 3-Methyl-2-oxobutanoic acid + L-Alanine (R01215, EC 2.6.1.66). Catalysed by alanine-synthesizing transaminase: DSQ20_01015.
  2-Oxoglutarate <=> Succinyl-CoA. 2 Reduced ferredoxin + Succinyl-CoA + CO2 + 2 H+ <=> 2 Oxidized ferredoxin + 2-Oxoglutarate + CoA (R01197, EC 1.2.7.11, 1.2.7.3). Catalysed by 2-oxoglutarate/2-oxoacid ferredoxin oxidoreductase subunit alpha: DSQ20_02315; 2-oxoglutarate/2-oxoacid ferredoxin oxidoreductase subunit beta: DSQ20_02320.
  Heme <=> Heme O. Heme + H2O + trans,trans-Farnesyl diphosphate <=> Heme O + Diphosphate (R07411, EC 2.5.1.141). Catalysed by heme o synthase: DSQ20_07650, DSQ20_09245.
  3-Phospho-D-glycerate <=> 3-Phospho-D-glyceroyl phosphate. ATP + 3-Phospho-D-glycerate <=> ADP + 3-Phospho-D-glyceroyl phosphate (R01512, EC 2.7.2.3). Catalysed by phosphoglycerate kinase: pgk (DSQ20_02720).
  3-Phospho-D-glycerate <=> 3-Phosphonooxypyruvate. 3-Phospho-D-glycerate + NAD+ <=> 3-Phosphonooxypyruvate + NADH + H+ (R01513, EC 1.1.1.95). Catalysed by D-3-phosphoglycerate dehydrogenase / 2-oxoglutarate reductase: DSQ20_07820.
  L-Serine <=> O-Phospho-L-serine. O-Phospho-L-serine + H2O <=> L-Serine + Orthophosphate (R00582, EC 3.1.3.3). Catalysed by phosphoserine phosphatase: serB (DSQ20_03525).
  L-Homocysteine <=> L-Methionine. 5-Methyltetrahydrofolate + L-Homocysteine <=> Tetrahydrofolate + L-Methionine (R00946, EC 2.1.1.13). Catalysed by 5-methyltetrahydrofolate--homocysteine methyltransferase: DSQ20_07865, DSQ20_07870.
  2-(2'-Methylthio)ethylmalic acid <=> 3-(2'-Methylthio)ethylmalic acid (R08620, EC 4.2.1.170). Catalysed by 3-isopropylmalate/(R)-2-methylmalate dehydratase large subunit: DSQ20_02350, leuC.
  2-Oxo-5-methylthiopentanoic acid <=> Homomethionine. 2-Oxo-5-methylthiopentanoic acid + L-Amino acid <=> Homomethionine + 2-Oxo acid (R08622, EC 2.6.1.-). Catalysed by branched-chain amino acid aminotransferase: DSQ20_01095, DSQ20_01475.
  2-Phospho-D-glycerate <=> Phosphoenolpyruvate. 2-Phospho-D-glycerate <=> Phosphoenolpyruvate + H2O (R00658, EC 4.2.1.11). Catalysed by enolase 1/2/3: DSQ20_01850.
  2-Phospho-D-glycerate <=> 3-Phospho-D-glycerate (R01518, EC 5.4.2.11, 5.4.2.12). Catalysed by 2,3-bisphosphoglycerate-dependent phosphoglycerate mutase: DSQ20_01035; 2,3-bisphosphoglycerate-independent phosphoglycerate mutase: DSQ20_02990.
  Ammonia <=> L-Glutamine. L-Glutamine + H2O <=> L-Glutamate + Ammonia (R00256, EC 3.5.1.2, 6.3.5.5). Catalysed by carbamoyl-phosphate synthase large subunit: DSQ20_06775; carbamoyl-phosphate synthase small subunit: DSQ20_06780; phosphoribosylformylglycinamidine synthase subunit PurQ / glutaminase: DSQ20_05240.
  ADP <=> ATP. ATP + NDP <=> ADP + Nucleoside triphosphate (R00331, EC 2.7.4.6). Catalysed by nucleoside-diphosphate kinase: DSQ20_01380.
  2-Polyprenyl-6-methoxy-1,4-benzoquinone <=> 2-Polyprenyl-3-methyl-6-methoxy-1,4-benzoquinone. 2-Polyprenyl-6-methoxy-1,4-benzoquinone + S-Adenosyl-L-methionine <=> 2-Polyprenyl-3-methyl-6-methoxy-1,4-benzoquinone + S-Adenosyl-L-homocysteine (R08774). Catalysed by demethylmenaquinone methyltransferase / 2-methoxy-6-polyprenyl-1,4-benzoquinol methylase: DSQ20_08010.
  D-Fructose 1,6-bisphosphate <=> Glycerone phosphate + D-Glyceraldehyde 3-phosphate (R01068, EC 4.1.2.13). Catalysed by fructose 1,6-bisphosphate aldolase/phosphatase: DSQ20_06530; fructose-bisphosphate aldolase / 2-amino-3,7-dideoxy-D-threo-hept-6-ulosonate synthase: DSQ20_03075.
  D-Glyceraldehyde 3-phosphate <=> Glycerone phosphate (R01015, EC 5.3.1.1). Catalysed by triosephosphate isomerase (TIM): tpiA (DSQ20_06160).
  D-Glyceraldehyde 3-phosphate <=> 3-Phospho-D-glyceroyl phosphate. D-Glyceraldehyde 3-phosphate + Orthophosphate + NAD+ <=> 3-Phospho-D-glyceroyl phosphate + NADH + H+ (R01061, EC 1.2.1.59). Catalysed by glyceraldehyde-3-phosphate dehydrogenase (NAD(P)+) (phosphorylating): DSQ20_04935.
  D-Glyceraldehyde 3-phosphate <=> 3-Phospho-D-glyceroyl phosphate. D-Glyceraldehyde 3-phosphate + Orthophosphate + NADP+ <=> 3-Phospho-D-glyceroyl phosphate + NADPH + H+ (R01063, EC 1.2.1.59). Catalysed by glyceraldehyde-3-phosphate dehydrogenase (NAD(P)+) (phosphorylating): DSQ20_04935.
  D-Glyceraldehyde 3-phosphate + D-Fructose 6-phosphate <=> D-Erythrose 4-phosphate + D-Xylulose 5-phosphate. D-Fructose 6-phosphate + D-Glyceraldehyde 3-phosphate <=> D-Erythrose 4-phosphate + D-Xylulose 5-phosphate (R01067, EC 2.2.1.1). Catalysed by transketolase: DSQ20_01745, DSQ20_01750.
  D-Glyceraldehyde 3-phosphate + Sedoheptulose 7-phosphate <=> D-Xylulose 5-phosphate + D-Ribose 5-phosphate. Sedoheptulose 7-phosphate + D-Glyceraldehyde 3-phosphate <=> D-Ribose 5-phosphate + D-Xylulose 5-phosphate (R01641, EC 2.2.1.1). Catalysed by transketolase: DSQ20_01745, DSQ20_01750.
  D-Ribose 5-phosphate <=> 5-Phospho-alpha-D-ribose 1-diphosphate. ATP + D-Ribose 5-phosphate <=> AMP + 5-Phospho-alpha-D-ribose 1-diphosphate (R01049, EC 2.7.6.1). Catalysed by ribose-phosphate pyrophosphokinase: DSQ20_10075.
  D-Ribose 5-phosphate <=> D-Ribulose 5-phosphate (R01056, EC 5.3.1.6). Catalysed by ribose 5-phosphate isomerase A: DSQ20_01325.
  D-Glyceraldehyde 3-phosphate + Sedoheptulose 7-phosphate <=> D-Erythrose 4-phosphate + D-Fructose 6-phosphate. Sedoheptulose 7-phosphate + D-Glyceraldehyde 3-phosphate <=> D-Erythrose 4-phosphate + D-Fructose 6-phosphate (R08575, EC 2.2.1.2). Catalysed by transaldolase: fsa (DSQ20_01755).
  D-Fructose 6-phosphate <=> D-Fructose 1,6-bisphosphate. D-Fructose 1,6-bisphosphate + H2O <=> D-Fructose 6-phosphate + Orthophosphate (R00762, EC 3.1.3.11). Catalysed by fructose 1,6-bisphosphate aldolase/phosphatase: DSQ20_06530.
  L-Aspartate 4-semialdehyde + 6-Deoxy-5-ketofructose 1-phosphate <=> 2-Amino-3,7-dideoxy-D-threo-hept-6-ulosonic acid. L-Aspartate 4-semialdehyde + 6-Deoxy-5-ketofructose 1-phosphate <=> 2-Amino-3,7-dideoxy-D-threo-hept-6-ulosonic acid + Hydroxypyruvaldehyde phosphate (R08568, EC 2.2.1.10). Catalysed by fructose-bisphosphate aldolase / 2-amino-3,7-dideoxy-D-threo-hept-6-ulosonate synthase: DSQ20_03075.
  2-Amino-3,7-dideoxy-D-threo-hept-6-ulosonic acid <=> 3-Dehydroquinate. 2-Amino-3,7-dideoxy-D-threo-hept-6-ulosonic acid + H2O + NAD+ <=> 3-Dehydroquinate + Ammonia + NADH + H+ (R08569, EC 1.4.1.24). Catalysed by 3-dehydroquinate synthase II: DSQ20_03070.
  Indole <=> L-Tryptophan. L-Serine + Indole <=> L-Tryptophan + H2O (R00674, EC 4.2.1.20). Catalysed by tryptophan synthase alpha chain: DSQ20_04065; tryptophan synthase beta chain: trpB.
  L-Arginine <=> Agmatine. L-Arginine <=> Agmatine + CO2 (R00566, EC 4.1.1.19). Catalysed by arginine decarboxylase: DSQ20_07345.
  Agmatine <=> Putrescine. Agmatine + H2O <=> Putrescine + Urea (R01157, EC 3.5.3.11). Catalysed by agmatinase: speB (DSQ20_04035).
  Prephenate <=> 3-(4-Hydroxyphenyl)pyruvate. Prephenate + NAD+ <=> 3-(4-Hydroxyphenyl)pyruvate + CO2 + NADH + H+ (R01728, EC 1.3.1.12). Catalysed by prephenate dehydrogenase: DSQ20_03035.
  Isocitrate <=> 2-Oxoglutarate. Isocitrate + NAD+ <=> 2-Oxoglutarate + CO2 + NADH + H+ (R00709, EC 1.1.1.41). Catalysed by isocitrate dehydrogenase (NAD+): DSQ20_08150.
  D-Glucose 1-phosphate <=> alpha-D-Glucose 6-phosphate (R00959, EC 5.4.2.2). Catalysed by phosphomannomutase / phosphoglucomutase: glmM.
  alpha-D-Glucose 6-phosphate <=> beta-D-Glucose 6-phosphate (R02739, EC 5.3.1.9). Catalysed by glucose/mannose-6-phosphate isomerase: DSQ20_00970.
  alpha-D-Glucose 6-phosphate <=> beta-D-Fructose 6-phosphate (R02740, EC 5.3.1.9). Catalysed by glucose/mannose-6-phosphate isomerase: DSQ20_00970.
  alpha-D-Glucose 6-phosphate <=> D-Fructose 6-phosphate (R13199, EC 5.3.1.9). Catalysed by glucose/mannose-6-phosphate isomerase: DSQ20_00970.
  D-Glucose 1-phosphate <=> D-Glucose 6-phosphate (R08639, EC 5.4.2.2). Catalysed by phosphomannomutase / phosphoglucomutase: glmM.
  D-Glucose 6-phosphate <=> D-Fructose 6-phosphate (R00771, EC 5.3.1.9). Catalysed by glucose/mannose-6-phosphate isomerase: DSQ20_00970.
  D-Glucose 6-phosphate <=> 1D-myo-Inositol 3-phosphate (R07324, EC 5.5.1.4). Catalysed by myo-inositol-1-phosphate synthase: DSQ20_03490.
  1D-myo-Inositol 3-phosphate <=> myo-Inositol. 1D-myo-Inositol 3-phosphate + H2O <=> myo-Inositol + Orthophosphate (R01187, EC 3.1.3.25). Catalysed by myo-inositol-1(or 4)-monophosphatase: DSQ20_01580.
  Succinate <=> Succinyl-CoA. ATP + Succinate + CoA <=> ADP + Orthophosphate + Succinyl-CoA (R00405, EC 6.2.1.5). Catalysed by succinyl-CoA synthetase alpha subunit: DSQ20_06960; succinyl-CoA synthetase beta subunit: DSQ20_06955.
  Succinate <=> Fumarate. Quinone + Succinate <=> Hydroquinone + Fumarate (R02164, EC 1.3.5.1). Catalysed by succinate dehydrogenase flavoprotein subunit: DSQ20_01520; succinate dehydrogenase iron-sulfur subunit: DSQ20_01535; succinate dehydrogenase cytochrome b subunit: DSQ20_01525; succinate dehydrogenase membrane anchor subunit: DSQ20_01530.
  Aminofructose 6-phosphate <=> Iminoerythrose 4-phosphate. Aminofructose 6-phosphate + D-Ribose 5-phosphate <=> Iminoerythrose 4-phosphate + Sedoheptulose 7-phosphate (R06590, EC 2.2.1.1). Catalysed by transketolase: DSQ20_01745, DSQ20_01750.
  AMP <=> ADP. ATP + AMP <=> 2 ADP (R00127, EC 2.7.4.3). Catalysed by adenylate kinase: DSQ20_02250; adenylate kinase: DSQ20_08955.
  IMP <=> Xanthosine 5'-phosphate. IMP + NAD+ + H2O <=> Xanthosine 5'-phosphate + NADH + H+ (R01130, EC 1.1.1.205). Catalysed by IMP dehydrogenase: DSQ20_09145.
  Sulfate <=> Adenylyl sulfate. ATP + Sulfate <=> Diphosphate + Adenylyl sulfate (R00529, EC 2.7.7.4). Catalysed by sulfate adenylyltransferase: sat (DSQ20_00290).
  L-Asparagine <=> L-Aspartate. ATP + L-Aspartate + L-Glutamine + H2O <=> AMP + Diphosphate + L-Asparagine + L-Glutamate (R00578, EC 6.3.5.4). Catalysed by asparagine synthase (glutamine-hydrolysing): DSQ20_00720, DSQ20_03970, DSQ20_08605.
  Ethanol <=> Acetaldehyde. Ethanol + NAD+ <=> Acetaldehyde + NADH + H+ (R00754, EC 1.1.1.1). Catalysed by alcohol dehydrogenase: DSQ20_09115, DSQ20_09410; alcohol dehydrogenase, propanol-preferring: DSQ20_02890, DSQ20_07550.
  5-Phosphoribosylamine <=> 5-Phospho-alpha-D-ribose 1-diphosphate. 5-Phosphoribosylamine + Diphosphate + L-Glutamate <=> L-Glutamine + 5-Phospho-alpha-D-ribose 1-diphosphate + H2O (R01072, EC 2.4.2.14). Catalysed by amidophosphoribosyltransferase: DSQ20_05230.
  L-Leucine <=> 4-Methyl-2-oxopentanoate. L-Leucine + 2-Oxoglutarate <=> 4-Methyl-2-oxopentanoate + L-Glutamate (R01090, EC 2.6.1.42). Catalysed by branched-chain amino acid aminotransferase: DSQ20_01095, DSQ20_01475.
  5'-Phosphoribosylglycinamide <=> 5'-Phosphoribosyl-N-formylglycinamide. 10-Formyltetrahydrofolate + 5'-Phosphoribosylglycinamide <=> Tetrahydrofolate + 5'-Phosphoribosyl-N-formylglycinamide (R04325, EC 2.1.2.2). Catalysed by phosphoribosylglycinamide formyltransferase 1: DSQ20_06910.
  5'-Phosphoribosyl-N-formylglycinamide <=> 2-(Formamido)-N1-(5'-phosphoribosyl)acetamidine. ATP + 5'-Phosphoribosyl-N-formylglycinamide + L-Glutamine + H2O <=> ADP + Orthophosphate + 2-(Formamido)-N1-(5'-phosphoribosyl)acetamidine + L-Glutamate (R04463, EC 6.3.5.3). Catalysed by phosphoribosylformylglycinamidine synthase subunit PurS: purS (DSQ20_05245); phosphoribosylformylglycinamidine synthase subunit PurQ / glutaminase: DSQ20_05240; phosphoribosylformylglycinamidine synthase subunit PurL: purL (DSQ20_05235).
  2-(Formamido)-N1-(5'-phosphoribosyl)acetamidine <=> Aminoimidazole ribotide. ATP + 2-(Formamido)-N1-(5'-phosphoribosyl)acetamidine <=> ADP + Orthophosphate + Aminoimidazole ribotide (R04208, EC 6.3.3.1). Catalysed by phosphoribosylformylglycinamidine cyclo-ligase: DSQ20_03175.
  Aminoimidazole ribotide <=> 5-Carboxyamino-1-(5-phospho-D-ribosyl)imidazole. ATP + Aminoimidazole ribotide + HCO3- <=> ADP + Orthophosphate + 5-Carboxyamino-1-(5-phospho-D-ribosyl)imidazole (R07404, EC 6.3.4.18). Catalysed by 5-(carboxyamino)imidazole ribonucleotide synthase: DSQ20_04860.
  5-Carboxyamino-1-(5-phospho-D-ribosyl)imidazole <=> 1-(5-Phospho-D-ribosyl)-5-amino-4-imidazolecarboxylate (R07405, EC 5.4.99.18). Catalysed by 5-(carboxyamino)imidazole ribonucleotide mutase: purE (DSQ20_04855).
  1-(5-Phospho-D-ribosyl)-5-amino-4-imidazolecarboxylate <=> 1-(5'-Phosphoribosyl)-5-amino-4-(N-succinocarboxamide)-imidazole. ATP + 1-(5-Phospho-D-ribosyl)-5-amino-4-imidazolecarboxylate + L-Aspartate <=> ADP + Orthophosphate + 1-(5'-Phosphoribosyl)-5-amino-4-(N-succinocarboxamide)-imidazole (R04591, EC 6.3.2.6). Catalysed by phosphoribosylaminoimidazole-succinocarboxamide synthase: purC (DSQ20_05210).
  1-(5'-Phosphoribosyl)-5-amino-4-(N-succinocarboxamide)-imidazole <=> 1-(5'-Phosphoribosyl)-5-amino-4-imidazolecarboxamide. 1-(5'-Phosphoribosyl)-5-amino-4-(N-succinocarboxamide)-imidazole <=> Fumarate + 1-(5'-Phosphoribosyl)-5-amino-4-imidazolecarboxamide (R04559, EC 4.3.2.2). Catalysed by adenylosuccinate lyase: purB (DSQ20_08600).
  1-(5'-Phosphoribosyl)-5-amino-4-imidazolecarboxamide <=> 1-(5'-Phosphoribosyl)-5-formamido-4-imidazolecarboxamide. Formate + ATP + 1-(5'-Phosphoribosyl)-5-amino-4-imidazolecarboxamide <=> ADP + Orthophosphate + 1-(5'-Phosphoribosyl)-5-formamido-4-imidazolecarboxamide (R06975, EC 6.3.4.23). Catalysed by 5-formaminoimidazole-4-carboxamide-1-(beta)-D-ribofuranosyl 5'-monophosphate synthetase: DSQ20_04355.
  2-Octaprenyl-6-methoxy-1,4-benzoquinone <=> 2-Octaprenyl-3-methyl-6-methoxy-1,4-benzoquinone. 2-Octaprenyl-6-methoxy-1,4-benzoquinone + S-Adenosyl-L-methionine <=> 2-Octaprenyl-3-methyl-6-methoxy-1,4-benzoquinone + S-Adenosyl-L-homocysteine (R04990). Catalysed by demethylmenaquinone methyltransferase / 2-methoxy-6-polyprenyl-1,4-benzoquinol methylase: DSQ20_08010.
  D-Fructose <=> D-Fructose 6-phosphate. ATP + D-Fructose <=> ADP + D-Fructose 6-phosphate (R00760, EC 2.7.1.4). Catalysed by fructokinase: DSQ20_09185.

[Other genes on the map]
  DSQ20_06195: pyruvate, phosphate dikinase [K01006; EC 2.7.9.1]
  DSQ20_07915: acetylaminoadipate kinase [K05828; EC 2.7.2.17, 2.7.2.19]
  DSQ20_07910: N-acetyl-gamma-glutamyl-phosphate reductase [K05829; EC 1.2.1.103, 1.2.1.106]
  DSQ20_07920: aspartate aminotransferase family protein [K05830; EC 2.6.1.118, 2.6.1.124]

The pathway described above: Biosynthesis of secondary metabolites - Nitrosarchaeum sp. AC2
KEGG pathway nic01110

[Modules complete in this genome]
  Valine/isoleucine biosynthesis, pyruvate => valine / 2-oxobutanoate => isoleucine (M00019)
  C10-C20 isoprenoid biosynthesis, bacteria (M00364)
  C10-C20 isoprenoid biosynthesis, archaea (M00365)
  Leucine biosynthesis, 2-oxoisovalerate => 2-oxoisocaproate (M00432)
  C5 isoprenoid biosynthesis, mevalonate pathway, archaea (M00849)

[Related pathways]
  Glycolysis / Gluconeogenesis; Citrate cycle (TCA cycle); Pentose phosphate pathway; Ubiquinone and other terpenoid-quinone biosynthesis; Arginine biosynthesis; Purine metabolism; Alanine, aspartate and glutamate metabolism; Glycine, serine and threonine metabolism; Monobactam biosynthesis; Cysteine and methionine metabolism; Valine, leucine and isoleucine degradation; Valine, leucine and isoleucine biosynthesis; Lysine biosynthesis; Histidine metabolism; Phenylalanine, tyrosine and tryptophan biosynthesis; Novobiocin biosynthesis; Starch and sucrose metabolism; Streptomycin biosynthesis; Polyketide sugar unit biosynthesis; Glycerophospholipid metabolism; Glyoxylate and dicarboxylate metabolism; Butanoate metabolism; Riboflavin metabolism; Pantothenate and CoA biosynthesis; Porphyrin metabolism; Terpenoid backbone biosynthesis
